Terpenoid backbone biosynthesis - Lacticaseibacillus rhamnosus Lc 705
KEGG pathway lrl00900
Organism: Lacticaseibacillus rhamnosus Lc 705 (Prokaryotes > Bacteria > Bacilli > Lacticaseibacillus)
Derived from the reference map by orthology, which does not show that the pathway is active here.
Class: Metabolism > Metabolism of terpenoids and polyketides

C10-C20 isoprenoid biosynthesis, bacteria (module M00364, complete in this genome):
Step 1: Dimethylallyl diphosphate + Isopentenyl diphosphate => Geranyl diphosphate. Dimethylallyl diphosphate + Isopentenyl diphosphate <=> Diphosphate + Geranyl diphosphate (R01658, EC 2.5.1.1). Catalysed by geranylgeranyl diphosphate synthase, type II: ispA (LC705_01661).
Step 2: Geranyl diphosphate + Isopentenyl diphosphate => trans,trans-Farnesyl diphosphate. Geranyl diphosphate + Isopentenyl diphosphate <=> Diphosphate + trans,trans-Farnesyl diphosphate (R02003, EC 2.5.1.10). Catalysed by geranylgeranyl diphosphate synthase, type II: ispA.
Step 3: trans,trans-Farnesyl diphosphate + Isopentenyl diphosphate => Geranylgeranyl diphosphate. trans,trans-Farnesyl diphosphate + Isopentenyl diphosphate <=> Diphosphate + Geranylgeranyl diphosphate (R02061, EC 2.5.1.29). Catalysed by geranylgeranyl diphosphate synthase, type II: ispA.

C5 isoprenoid biosynthesis, mevalonate pathway (module M00095, partly present):
Step 1: Acetyl-CoA <=> Acetoacetyl-CoA. 2 Acetyl-CoA <=> CoA + Acetoacetyl-CoA (R00238, EC 2.3.1.9). Catalysed by acetyl-CoA C-acetyltransferase: phbA (LC705_01822).
Step 2: Acetoacetyl-CoA + Acetyl-CoA => (S)-3-Hydroxy-3-methylglutaryl-CoA. (S)-3-Hydroxy-3-methylglutaryl-CoA + CoA <=> Acetyl-CoA + H2O + Acetoacetyl-CoA (R01978, EC 2.3.3.10). Catalysed by hydroxymethylglutaryl-CoA synthase: mvaS (LC705_01820).
Step 3: (S)-3-Hydroxy-3-methylglutaryl-CoA => (R)-Mevalonate. Reaction R02082. No gene is listed for this step.
Step 4: (R)-Mevalonate => (R)-5-Phosphomevalonate. ATP + (R)-Mevalonate <=> ADP + (R)-5-Phosphomevalonate (R02245, EC 2.7.1.36). Catalysed by mevalonate kinase: mvaK (LC705_01513).
Step 5: (R)-5-Phosphomevalonate => (R)-5-Diphosphomevalonate. ATP + (R)-5-Phosphomevalonate <=> ADP + (R)-5-Diphosphomevalonate (R03245, EC 2.7.4.2). Catalysed by phosphomevalonate kinase: mvaK (LC705_01132).
Step 6: (R)-5-Diphosphomevalonate => Isopentenyl diphosphate. ATP + (R)-5-Diphosphomevalonate <=> ADP + Orthophosphate + Isopentenyl diphosphate + CO2 (R01121, EC 4.1.1.33). Catalysed by diphosphomevalonate decarboxylase: mvaD (LC705_01514).
Step 7: Isopentenyl diphosphate <=> Dimethylallyl diphosphate (R01123, EC 5.3.3.2). Catalysed by isopentenyl-diphosphate Delta-isomerase: fni (LC705_01515).

Further reactions:
- (S)-3-Hydroxy-3-methylglutaryl-CoA <=> (R)-Mevalonate. (R)-Mevalonate + CoA + 2 NAD+ <=> (S)-3-Hydroxy-3-methylglutaryl-CoA + 2 NADH + 2 H+ (R02081, EC 1.1.1.88). Catalysed by hydroxymethylglutaryl-CoA reductase: mvaA (LC705_01821).
- 4-(Cytidine 5'-diphospho)-2-C-methyl-D-erythritol => 2-Phospho-4-(cytidine 5'-diphospho)-2-C-methyl-D-erythritol. 4-(Cytidine 5'-diphospho)-2-C-methyl-D-erythritol + ATP <=> 2-Phospho-4-(cytidine 5'-diphospho)-2-C-methyl-D-erythritol + ADP (R05634, EC 2.7.1.148). Catalysed by 4-diphosphocytidyl-2-C-methyl-D-erythritol kinase: ispE (LC705_02577).
- trans,trans-Farnesyl diphosphate => di-trans,poly-cis-Undecaprenyl diphosphate. trans,trans-Farnesyl diphosphate + 8 Isopentenyl diphosphate <=> di-trans,poly-cis-Undecaprenyl diphosphate + 8 Diphosphate (R06447, EC 2.5.1.31). Catalysed by undecaprenyl diphosphate synthase: uppS (LC705_01604).

Modules complete in this genome:
- C10-C20 isoprenoid biosynthesis, bacteria (M00364)
